Pathway: Two-component system - Alteromonas sp. Mex14
KEGG pathway altm02020
Organism: Alteromonas sp. Mex14 (Prokaryotes > Bacteria > other Gammaproteobacteria > Alteromonas)
Projected from a reference pathway through KEGG orthologs, so not all of it need apply to this organism.
Only part of this genome's gene assignments is listed here.
Class: Environmental Information Processing > Signal transduction

Two-component signal transduction systems enable bacteria to sense, respond, and adapt to changes in their environment or in their intracellular state. Each two-component system consists of a sensor protein-histidine kinase (HK) and a response regulator (RR). In the prototypical two-component pathway, the sensor HK phosphorylates its own conserved His residue in response to a signal(s) in the environment. Subsequently, the phosphoryl group of HK is transferred onto a specific Asp residue on the RR. The activated RR can then effect changes in cellular physiology, often by regulating gene expression. Two-component pathways thus often enable cells to sense and respond to stimuli by inducing changes in transcription.

[Interactions and regulation (reference wiring, genes placed by orthology)]
Orthophosphate is linked to BM527_03015 [phoR] (relation type not given).
Nitrogen is linked to glnL (relation type not given).
The complex of BM527_01435 [cheA] + BM527_12770 [mcp] + BM527_01400 [cheW] activates BM527_14110 [cheB] and BM527_04635 [cheV] by phosphorylation.
BM527_14110 [cheB] inhibits BM527_12770 [mcp] by demethylation.

[Genes]
BM527_09845: cytochrome-c oxidase [K00407]
BM527_03355: ubiquinol-cytochrome c reductase iron-sulfur subunit [K00411; EC 7.1.1.8]
BM527_00460: cytochrome d ubiquinol oxidase subunit II [K00426; EC 7.1.1.7]
BM527_04320: [protein-PII] uridylyltransferase [K00990; EC 2.7.7.59]
BM527_07375: hypothetical protein [K01113; EC 3.1.3.1]
BM527_16815: alkaline phosphatase [K01113; EC 3.1.3.1]
BM527_14910: type I glutamate--ammonia ligase [K01915; EC 6.3.1.2]
BM527_04710: flagellin [K02406]
BM527_12770: chemotaxis protein [K03406]
BM527_01435: chemotaxis protein CheA [K03407; EC 2.7.13.3]
BM527_01400: chemotaxis protein CheW [K03408]
BM527_14110: chemotaxis response regulator protein-glutamate methylesterase [K03412; EC 3.1.1.61, 3.5.1.44]
BM527_04635: chemotaxis protein CheW [K03415]
BM527_03015: phosphate regulon sensor histidine kinase PhoR [K07636; EC 2.7.13.3]
sirA (BM527_09980): two-component system, NarL family, invasion response regulator UvrY [K07689]
glnL (BM527_14920): two-component system, NtrC family, nitrogen regulation sensor histidine kinase GlnL [K07708; EC 2.7.13.3]
BM527_15995: transcriptional regulator [K10914]
BM527_04895: PAS domain-containing sensor histidine kinase [K10942; EC 2.7.13.3]
BM527_17240: proteobacterial dedicated sortase system histidine kinase [K14980; EC 2.7.13.3]
BM527_15410: hybrid sensor histidine kinase/response regulator [K20975; EC 2.7.13.3]
